Nucleotide salvage pathway in Prevotella stercorea DSM 18206
Subsystem of AGORA 1.03 Prevotella stercorea DSM 18206, a genome-scale metabolic model of Prevotella stercorea DSM 18206. It holds 4 reactions and 3 genes.

- Adenine + 5-Phospho-alpha-D-ribose 1-diphosphate => AMP + Diphosphate in the cytosol. Adenine Phosphoribosyltransferase (EC 2.4.2.7, 2.4.2.8), encoded by g.23116.CDS.326.
- Guanine + 5-Phospho-alpha-D-ribose 1-diphosphate => GMP + Diphosphate in the cytosol. Guanine Phosphoribosyltransferase (EC 2.4.2.22, 2.4.2.7, 2.4.2.8), encoded by g.23116.CDS.969.
- Hypoxanthine + 5-Phospho-alpha-D-ribose 1-diphosphate => IMP + Diphosphate in the cytosol. Hypoxanthine Phosphoribosyltransferase (Hypoxanthine) (EC 2.4.2.8), encoded by g.23116.CDS.969.
- 5-Phospho-alpha-D-ribose 1-diphosphate + uracil => Diphosphate + UMP in the cytosol. uracil phosphoribosyltransferase (EC 2.4.2.9), encoded by g.23116.CDS.1152 and unknown gene.

Genes: g.23116.CDS.326, g.23116.CDS.969, g.23116.CDS.1152